Gut microbiome atlas model msp_0178: Terpenoid backbone biosynthesis
Organism: Ruminococcus sp. A254.MGS-254 & CAG:254 (metagenomic species pangenome msp_0178)
17 reactions.
The model file names no subsystems; reactions are grouped by the subsystem or pathway that their identifiers have in BiGG, VMH, KEGG or MetaCyc, so a group may be only a fragment of its pathway.

- 2 NAD + CoA + Mevalonic acid <=> 2 NADH + 2 H+ + HMG-CoA in the cytosol. (R)-Mevalonate:NAD+ oxidoreductase (CoA-acetylating) (EC 1.1.1.88), no gene assigned.
- ATP + 5-phosphomevalonate <=> ADP + 5-diphosphomevalonate in the cytosol. ATP:(R)-5-phosphomevalonate phosphotransferase (EC 2.7.4.2), no gene assigned.
- ATP + 5-diphosphomevalonate => ADP + Phosphate + CO2 + Isopentenyldiphosphate in the cytosol. ATP:(R)-5-diphosphomevalonate carboxy-lyase (dehydrating) (EC 4.1.1.33), no gene assigned.
- Isopentenyldiphosphate <=> DMAPP in the cytosol. Isopentenyl-diphosphate delta3-delta2-isomerase (EC 5.3.3.2), no gene assigned.
- Isopentenyldiphosphate + DMAPP => PPi + Geranyldiphosphate in the cytosol. Dimethylallyl-diphosphate:isopentenyl-diphosphate (EC 2.5.1.1, 2.5.1.10, 2.5.1.29), no gene assigned.
- Isopentenyldiphosphate + Geranyldiphosphate => PPi + Farnesyldiphosphate in the cytosol. Geranyl-diphosphate:isopentenyl-diphosphate geranyltrans-transferase (EC 2.5.1.1, 2.5.1.10, 2.5.1.29), no gene assigned.
- Isopentenyldiphosphate + Farnesyldiphosphate => PPi + Geranylgeranyl diphosphate in the cytosol. trans,trans-Farnesyl-diphosphate:isopentenyl-diphosphate (EC 2.5.1.29), no gene assigned.
- 3 NADPH + 3 H+ + Geranylgeranyl diphosphate => 3 NADP + Phytyl diphosphate in the cytosol. rxn01487 (EC 1.3.1.83), no gene assigned.
- 7 Isopentenyldiphosphate + Farnesyldiphosphate => 7 PPi + all trans Decaprenyl diphosphate in the cytosol. decaprenyl synthase (EC 2.5.1.91), no gene assigned.
- 7 Isopentenyldiphosphate + trans,trans,cis-Geranylgeranyl diphosphate => 7 PPi + Bactoprenyl diphosphate in the cytosol. di-trans,poly-cis-Decaprenyl-diphosphate:isopentenyl-diphosphate (EC 2.5.1.31), no gene assigned.
- CTP + 2-C-methyl-D-erythritol4-phosphate <=> PPi + 4--cytidine5-diphospho-2-C-methyl-D-erythritol in the cytosol. CTP: 2-C-Methyl-D-erythritol 4-phosphate cytidylyltransferase (EC 2.7.7.60), no gene assigned.
- ATP + 4--cytidine5-diphospho-2-C-methyl-D-erythritol <=> ADP + 2-phospho-4--cytidine5-diphospho-2-C-methyl-D-erythritol in the cytosol. ATP: 4-(Cytidine 5'-diphospho)-2-C-methyl-D-erythritol (EC 2.7.1.148), no gene assigned.
- CMP + 2-C-methyl-D-erythritol2-4-cyclodiphosphate => 2-phospho-4--cytidine5-diphospho-2-C-methyl-D-erythritol in the cytosol. 2-Phospho-4-(cytidine 5'-diphospho)-2-C-methyl-D-erythritol (EC 4.6.1.12), no gene assigned.
- NADP + 2-C-methyl-D-erythritol4-phosphate <=> NADPH + H+ + 1-deoxy-D-xylulose5-phosphate in the cytosol. 1-Deoxy-D-xylulose-5-phosphate isomeroreductase (EC 1.1.1.267), no gene assigned.
- 2-C-methyl-D-erythritol2-4-cyclodiphosphate + 2 Reducedferredoxin <=> H2O + 1-Hydroxy-2-methyl-2-butenyl 4-diphosphate + 2 Oxidizedferredoxin in the cytosol. (E)-4-hydroxy-3-methylbut-2-en-1-yl-diphosphate:oxidized ferredoxinoxidoreductase (hydrating) (EC 1.17.7.1), no gene assigned.
- NADPH + H+ + 1-Hydroxy-2-methyl-2-butenyl 4-diphosphate => H2O + NADP + Isopentenyldiphosphate in the cytosol. isopentenyl-diphosphate:NAD(P)+ oxidoreductase (EC 1.17.1.2), no gene assigned.
- NADH + H+ + 1-Hydroxy-2-methyl-2-butenyl 4-diphosphate => H2O + NAD + DMAPP in the cytosol. 1-hydroxy-2-methyl-2-(E)-butenyl 4-diphosphate reductase (dmpp) (EC 1.17.1.2), no gene assigned.